One subsystem of 2702.522 (emmamglass/bacterialvaginosis_interactions), a genome-scale metabolic model of Gardnerella vaginalis: 10 reactions and 11 genes.
The model file names no subsystems; reactions are grouped by the subsystem or pathway that their identifiers have in BiGG, VMH, KEGG or MetaCyc, so a group may be only a fragment of its pathway.
Gene identifiers with a prefix, such as dor:Desor_2793, appear to be sequence matches in KEGG and can belong to other species.

1. adenosylcobyric acid synthase (glutamine-hydrolysing), EC 6.3.5.10
   Adenosyl cobyrinate diamide + 4 H2O + 4 ATP + 4 L-Glutamine ⇌ Adenosylcobyric acid + 4 ADP + 4 Phosphate + 4 L-Glutamate + 4 H+  (cytosol)
   Genes: dor:Desor_2793

2. Coproporphyrinogen-Iii:S-Adenosyl-L-Methionine Oxidoreductase(Decarboxylating), EC 1.3.98.3, 1.3.99.22
   2 S-Adenosyl-L-methionine + CoproporphyrinogenIII ⇌ ProtoporphyrinogenIX + 2 5'-Deoxyadenosine + 2 CO2 + 2 L-Methionine  (cytosol)
   Genes: dfo:Dform_00671

3. Protoporphyrinogen Oxidase, EC 1.3.3.4
   3 O2 + ProtoporphyrinogenIX ⇌ 3 H2O2 + Protoporphyrin  (cytosol)

4. Magnesium-protoporphyrin IX chelatase, EC 6.6.1.1
   Mg + Protoporphyrin + H2O + ATP ⇌ Mg-protoporphyrin IX + ADP + Phosphate + 3 H+  (cytosol)
   Genes: ssan:NX02_18490 or mka:MK0192

5. CobT, EC 2.4.2.21
   Dimethylbenzimidazole + Nicotinate ribonucleotide ⇌ alpha-Ribazole 5'-phosphate + H+ + Niacin  (cytosol)
   Genes: bpsa:BBU_1201

6. Anaerobic Cobalt Chelatase, EC 4.99.1.3
   Co2+ + Sirohydrochlorin ⇌ Cobalt-precorrin 2 + 2 H+  (cytosol)
   Genes: kal:KALB_1452

7. (S)-4-Amino-5-oxopentanoate 4,5-aminomutase, EC 5.4.3.8
   L-Glutamate1-semialdehyde ⇌ 5-Aminolevulinate  (cytosol)
   Genes: ckp:ckrop_1905

8. S-Adenosyl-L-Methionine:Cobalt-Precorrin-5B (C1)-Methyltransferase, EC 2.1.1.195
   Cobalt-precorrin 5B + S-Adenosyl-L-methionine ⇌ Cobalt-precorrin 6 + S-Adenosyl-homocysteine + H+  (cytosol)
   Genes: fpra:CG447_11805 or pth:PTH_0951 or fpr:FP2_02770

9. 3-vinylbacteriochlorophyllide-a:ferredoxin oxidoreductase
   Chlorophyllide + 2 H+ + Reducedferredoxin ⇌ 2-deacetyl-2-vinyl bacteriochlorophyllide a + Oxidizedferredoxin  (cytosol)
   Genes: paa:Paes_1535

10. 3-hydroxyethylbacteriochlorophyllide-a:ferredoxin oxidoreductase
   2-devinyl-2-hydroxyethylchlorophyllide a + 2 H+ + Reducedferredoxin ⇌ 3-Hydroxyethylbacteriochlorophyllide a + Oxidizedferredoxin  (cytosol)
   Genes: paa:Paes_1535

Genes: ssan:NX02_18490, mka:MK0192, dor:Desor_2793, dfo:Dform_00671, bpsa:BBU_1201, kal:KALB_1452, ckp:ckrop_1905, fpra:CG447_11805, pth:PTH_0951, fpr:FP2_02770, paa:Paes_1535

Subsystem: Porphyrin and chlorophyll metabolism